Cardiolipin Biosynthesis CL(20:4(8Z,11Z,14Z,17Z)/20:4(8Z,11Z,14Z,17Z)/20:4(8Z,11Z,14Z,17Z)/20:5(5Z,8Z,11Z,14Z,17Z)) (SMP0086726, PW087745)

Organism: Caenorhabditis elegans
Category: Metabolite Pathway / Metabolic

Summary:
Cardiolipin (CL) is an important component of the inner mitochondrial membrane where it constitutes about 20% of the total lipid composition. It is essential for the optimal function of numerous enzymes that are involved in mitochondrial energy metabolism (Wikipedia). Cardiolipin biosynthesis occurs mainly in the mitochondria, but there also exists an alternative synthesis route for CDP-diacylglycerol that takes place in the endoplasmic reticulum. This second route may supplement this pathway. All membrane-localized enzymes are coloured dark green in the image. First, dihydroxyacetone phosphate (or glycerone phosphate) from glycolysis is used by the cytosolic enzyme glycerol-3-phosphate dehydrogenase [NAD(+)] to synthesize sn-glycerol 3-phosphate. Second, the mitochondrial outer membrane enzyme glycerol-3-phosphate acyltransferase esterifies an acyl-group to the sn-1 position of sn-glycerol 3-phosphate to form 1-acyl-sn-glycerol 3-phosphate (lysophosphatidic acid or LPA). Third, the enzyme 1-acyl-sn-glycerol-3-phosphate acyltransferase converts LPA into phosphatidic acid (PA or 1,2-diacyl-sn-glycerol 3-phosphate) by esterifying an acyl-group to the sn-2 position of the glycerol backbone. PA is then transferred to the inner mitochondrial membrane to continue cardiolipin synthesis. Fourth, magnesium-dependent phosphatidate cytidylyltransferase catalyzes the conversion of PA into CDP-diacylglycerol. Fifth, CDP-diacylglycerol--glycerol-3-phosphate 3-phosphatidyltransferase synthesizes phosphatidylglycerophosphate (PGP). Sixth, phosphatidylglycerophosphatase and protein-tyrosine phosphatase dephosphorylates PGP to form phosphatidylglycerol (PG). Last, cardiolipin synthase catalyzes the synthesis of cardiolipin by transferring a phosphatidyl group from a second CDP-diacylglycerol to PG.

Reactions and transport:
1. NADH + Dihydroxyacetone phosphate + Hydrogen Ion => NAD + Glycerol 3-phosphate; catalyst: Glycerol-3-phosphate dehydrogenase [NAD(+)], cytoplasmic (gpdh-2)
2. Eicosatetraenoyl-CoA + Glycerol 3-phosphate => Coenzyme A + LPA(20:4(8Z,11Z,14Z,17Z)/0:0); catalyst: Probable glycerol-3-phosphate acyltransferase, mitochondrial (acl-6)
3. LPA(20:4(8Z,11Z,14Z,17Z)/0:0) + Eicosatetraenoyl-CoA => Coenzyme A + PA(20:4(8Z,11Z,14Z,17Z)/20:4(8Z,11Z,14Z,17Z)); catalyst: Putative 1-acyl-sn-glycerol-3-phosphate acyltransferase acl-1 (acl-1)
4. Transport: PA(20:4(8Z,11Z,14Z,17Z)/20:4(8Z,11Z,14Z,17Z)) [Mitochondrial Outer Membrane] => PA(20:4(8Z,11Z,14Z,17Z)/20:4(8Z,11Z,14Z,17Z)) [Mitochondrial Inner Membrane]
5. Cytidine triphosphate + PA(20:4(8Z,11Z,14Z,17Z)/20:4(8Z,11Z,14Z,17Z)) => Pyrophosphate + CDP-DG(20:4(8Z,11Z,14Z,17Z)/20:4(8Z,11Z,14Z,17Z)); catalyst: Phosphatidate cytidylyltransferase (cdgs-1); EC 2.7.7.41
6. CDP-DG(20:4(8Z,11Z,14Z,17Z)/20:4(8Z,11Z,14Z,17Z)) + Glycerol 3-phosphate => Cytidine monophosphate + PGP(20:4(8Z,11Z,14Z,17Z)/20:4(8Z,11Z,14Z,17Z)); catalyst: CDP-diacylglycerol--glycerol-3-phosphate 3-phosphatidyltransferase (pgs-1); EC 2.7.8.5
7. Water + PGP(20:4(8Z,11Z,14Z,17Z)/20:4(8Z,11Z,14Z,17Z)) => PG(20:4(8Z,11Z,14Z,17Z)/20:4(8Z,11Z,14Z,17Z)) + Phosphate; catalyst: Uncharacterized protein (F13D11.3)
8. CDP-DG(20:4(8Z,11Z,14Z,17Z)/20:5(5Z,8Z,11Z,14Z,17Z)) + PG(20:4(8Z,11Z,14Z,17Z)/20:4(8Z,11Z,14Z,17Z)) => Cytidine monophosphate + CL(20:4(8Z,11Z,14Z,17Z)/20:4(8Z,11Z,14Z,17Z)/20:4(8Z,11Z,14Z,17Z)/20:5(5Z,8Z,11Z,14Z,17Z)); catalyst: Probable cardiolipin synthase (CMP-forming) (crls-1)

Linked pathways:
Glycolysis via Dihydroxyacetone phosphate

Proteins:
Probable glycerol-3-phosphate dehydrogenase 2 (gpdh-2, P34517); Probable cardiolipin synthase (CMP-forming) (crls-1, O01916); Uncharacterized protein (F13D11.3, Q19388); CDP-diacylglycerol--glycerol-3-phosphate 3-phosphatidyltransferase (pgs-1, Q9BL79); Phosphatidate cytidylyltransferase (cdgs-1, P53439); Putative 1-acyl-sn-glycerol-3-phosphate acyltransferase acl-1 (acl-1, Q93841); Probable glycerol-3-phosphate acyltransferase, mitochondrial (acl-6, Q22949)

Metabolites:
CDP-DG(20:4(8Z,11Z,14Z,17Z)/20:4(8Z,11Z,14Z,17Z)); CDP-DG(20:4(8Z,11Z,14Z,17Z)/20:5(5Z,8Z,11Z,14Z,17Z)); CL(20:4(8Z,11Z,14Z,17Z)/20:4(8Z,11Z,14Z,17Z)/20:4(8Z,11Z,14Z,17Z)/20:5(5Z,8Z,11Z,14Z,17Z)); Coenzyme A; Cytidine monophosphate; Cytidine triphosphate; Dihydroxyacetone phosphate; Eicosatetraenoyl-CoA; Glycerol 3-phosphate; Hydrogen Ion; LPA(20:4(8Z,11Z,14Z,17Z)/0:0); NAD; NADH; PA(20:4(8Z,11Z,14Z,17Z)/20:4(8Z,11Z,14Z,17Z)); PG(20:4(8Z,11Z,14Z,17Z)/20:4(8Z,11Z,14Z,17Z)); PGP(20:4(8Z,11Z,14Z,17Z)/20:4(8Z,11Z,14Z,17Z)); Phosphate; Pyrophosphate; Water

References:
PMID 22409430, PMID 28978773, PMID 26121959, PMID 7906398, PMID 9851916, PMID 24449268